Cardiolipin Biosynthesis CL(18:0/22:5(7Z,10Z,13Z,16Z,19Z)/20:3(11Z,14Z,17Z)/16:1(9Z)) (SMP0213567)

Organism: Homo sapiens
Category: Metabolite Pathway / Metabolic

Description
Cardiolipin (CL) is an important component of the inner mitochondrial membrane where it constitutes about 20% of the total lipid composition. It is essential for the optimal function of numerous enzymes that are involved in mitochondrial energy metabolism (Wikipedia). Cardiolipin biosynthesis occurs mainly in the mitochondria, but there also exists an alternative synthesis route for CDP-diacylglycerol that takes place in the endoplasmic reticulum. This second route may supplement this pathway. All membrane-localized enzymes are coloured dark green in the image. First, dihydroxyacetone phosphate (or glycerone phosphate) from glycolysis is used by the cytosolic enzyme glycerol-3-phosphate dehydrogenase [NAD(+)] to synthesize sn-glycerol 3-phosphate. Second, the mitochondrial outer membrane enzyme glycerol-3-phosphate acyltransferase esterifies an acyl-group to the sn-1 position of sn-glycerol 3-phosphate to form 1-acyl-sn-glycerol 3-phosphate (lysophosphatidic acid or LPA). Third, the enzyme 1-acyl-sn-glycerol-3-phosphate acyltransferase converts LPA into phosphatidic acid (PA or 1,2-diacyl-sn-glycerol 3-phosphate) by esterifying an acyl-group to the sn-2 position of the glycerol backbone. PA is then transferred to the inner mitochondrial membrane to continue cardiolipin synthesis. Fourth, magnesium-dependent phosphatidate cytidylyltransferase catalyzes the conversion of PA into CDP-diacylglycerol. Fifth, CDP-diacylglycerol--glycerol-3-phosphate 3-phosphatidyltransferase synthesizes phosphatidylglycerophosphate (PGP). Sixth, phosphatidylglycerophosphatase and protein-tyrosine phosphatase dephosphorylates PGP to form phosphatidylglycerol (PG). Last, cardiolipin synthase catalyzes the synthesis of cardiolipin by transferring a phosphatidyl group from a second CDP-diacylglycerol to PG. It requires a divalent metal cation cofactor.

Reactions among these elements
1. Dihydroxyacetone phosphate + NADH => Glycerol 3-phosphate + NAD; catalyst: Glycerol-3-phosphate dehydrogenase [NAD(+)], cytoplasmic (GPD1)
2. LysoPA(18:0/0:0) + Clupanodonoyl-CoA => PA(18:0/22:5(7Z,10Z,13Z,16Z,19Z)) + Coenzyme A; catalyst: 1-Acyl-sn-glycerol-3-phosphate acyltransferase epsilon (AGPAT5)
3. Cytidine triphosphate + PA(18:0/22:5(7Z,10Z,13Z,16Z,19Z)) => Pyrophosphate + CDP-DG(18:0/22:5(7Z,10Z,13Z,16Z,19Z)); catalyst: Phosphatidate cytidylyltransferase 2 (CDS2)
4. CDP-DG(18:0/22:5(7Z,10Z,13Z,16Z,19Z)) + Glycerol 3-phosphate => PGP(18:0/22:5(7Z,10Z,13Z,16Z,19Z)) + Cytidine monophosphate; catalyst: CDP-diacylglycerol--glycerol-3-phosphate 3-phosphatidyltransferase, mitochondrial (PGS1)

Proteins
Glycerol-3-phosphate dehydrogenase [NAD(+)], cytoplasmic (GPD1, P21695); 1-Acyl-sn-glycerol-3-phosphate acyltransferase epsilon (AGPAT5, Q9NUQ2); Phosphatidate cytidylyltransferase 2 (CDS2, O95674); CDP-diacylglycerol--glycerol-3-phosphate 3-phosphatidyltransferase, mitochondrial (PGS1, Q32NB8); Phosphatidylglycerophosphatase and protein-tyrosine phosphatase 1 (PTPMT1, Q8WUK0); Cardiolipin synthase (CRLS1, Q9UJA2); Glycerol-3-phosphate acyltransferase

Genes in the diagram
GPAM

Metabolites
CDP-DG(18:0/22:5(7Z,10Z,13Z,16Z,19Z)); Clupanodonoyl-CoA; Coenzyme A; Cytidine monophosphate; Cytidine triphosphate; Dihydroxyacetone phosphate; Glycerol 3-phosphate; Heptadecanoyl-CoA; Hydrogen Ion; LysoPA(18:0/0:0); NAD; NADH; PA(18:0/22:5(7Z,10Z,13Z,16Z,19Z)); PG(16:0/16:0); PGP(18:0/22:5(7Z,10Z,13Z,16Z,19Z)); Phosphate; Pyrophosphate; Water

References
PMID 16678169, PMID 21173190, PMID 22409430, PMID 18238778, PMID 24549054, PMID 7772607, PMID 14702039, PMID 17974005